Leptolyngbya_sp.O-77 (paromita98/RECONSTRUCTION-OF-GENOME-SCALE-METABOLIC-MODEL): 1,4-dichlorobenzene degradation
Organism: an organism or community that the file does not name
13 reactions and 5 genes.

1. 4-Carboxymethylenebut-2-en-4-olide lactonohydrolase, EC 3.1.1.45
   H2O + 4-Carboxymethylenebut-2-en-4-olide -> H+ + Maleylacetate  (cytosol)
   Genes: NZ_AP017367_1_1673935_1673219

2. 3-oxoadipate:NAD+ oxidoreductase, EC 1.3.1.32
   H+ + NADH + Maleylacetate -> NAD + 3-Oxoadipate  (cytosol)
   Genes: NZ_AP017367_1_1610147_1608759 or NZ_AP017367_1_3377045_3378466 or NZ_AP017367_1_3406301_3404772 or NZ_AP017367_1_834829_833447

3. 3-oxoadipate:NADP+ oxidoreductase, EC 1.3.1.32
   H+ + NADPH + Maleylacetate -> NADP + 3-Oxoadipate  (cytosol)
   Genes: NZ_AP017367_1_1610147_1608759 or NZ_AP017367_1_3377045_3378466 or NZ_AP017367_1_3406301_3404772 or NZ_AP017367_1_834829_833447

4. 5-fluoromuconolactone lactonohydrolase, EC 3.1.1.45
   H2O + 5-Fluoromuconolactone <-> 2 H+ + Maleylacetate + F-  (cytosol)
   Genes: NZ_AP017367_1_1673935_1673219

5. 4-fluoromuconolactone lactonohydrolase, EC 3.1.1.45
   H2O + 4-Fluoromuconolactone <-> 2 H+ + Maleylacetate + F-  (cytosol)
   Genes: NZ_AP017367_1_1673935_1673219

6. Protoanemonin lactonohydrolase, EC 3.1.1.45
   H2O + Protoanemonin -> H+ + cis-Acetylacrylate  (cytosol)
   Genes: NZ_AP017367_1_1673935_1673219

7. rxn03801, EC 3.1.1.45
   H2O + cis-2-Chlorodienelactone -> H+ + 2-Chloromaleylacetate  (cytosol)
   Genes: NZ_AP017367_1_1673935_1673219

8. 4-carboxymethylenebut-2-en-4-olide lactonohydrolase, EC 3.1.1.45
   H2O + 2,5-Dichloro-carboxymethylenebut-2-en-4-olide -> H+ + 2,5-Dichloro-4-oxohex-2-enedioate  (cytosol)
   Genes: NZ_AP017367_1_1673935_1673219

9. 4-carboxymethylenebut-2-en-4-olide lactonohydrolase, EC 3.1.1.45
   H2O + trans-4-Carboxymethylenebut-2-en-4-olide -> H+ + Maleylacetate  (cytosol)
   Genes: NZ_AP017367_1_1673935_1673219

10. 2,3,5-trichlorodienelactone lactonohydrolase, EC 3.1.1.45
   H2O + 2,3,5-Trichlorodienelactone -> H+ + 2,3,5-Trichloromaleylacetate  (cytosol)
   Genes: NZ_AP017367_1_1673935_1673219

11. dienelactone hydrolase, EC 3.1.1.45
   H2O + 3-Chloro-2-methyldienelactone -> H+ + 3-Chloro-2-methylmaleylacetate  (cytosol)
   Genes: NZ_AP017367_1_1673935_1673219

12. dienelactone hydrolase, EC 3.1.1.45
   H2O + 2-Chloro-5-methyl-cis-dienelactone -> H+ + 2-Chloro-5-methylmaleylacetate  (cytosol)
   Genes: NZ_AP017367_1_1673935_1673219

13. maleylacetate reductase, EC 1.3.1.32
   H+ + NADH + 5-Methylmaleylacetate -> NAD + 2-Methyl-3-oxoadipate  (cytosol)
   Genes: NZ_AP017367_1_1610147_1608759 or NZ_AP017367_1_3377045_3378466 or NZ_AP017367_1_3406301_3404772 or NZ_AP017367_1_834829_833447

Genes: NZ_AP017367_1_1610147_1608759, NZ_AP017367_1_3377045_3378466, NZ_AP017367_1_3406301_3404772, NZ_AP017367_1_834829_833447, NZ_AP017367_1_1673935_1673219